Lactobacillus plantarum strain MHO2.9 (Tjmoutinho/Lactobacillus): Pantothenate and CoA biosynthesis
Organism: Lactiplantibacillus plantarum
11 reactions and 8 genes.
The model file names no subsystems; reactions are grouped by the subsystem or pathway that their identifiers have in BiGG, VMH, KEGG or MetaCyc, so a group may be only a fragment of its pathway.

- ATP + PAN <=> ADP + H+ + 4-phosphopantothenate in the cytosol. ATP:pantothenate 4'-phosphotransferase (EC 2.7.1.33), encoded by 1590_._338_._peg_._1374 or 1590_._338_._peg_._1374.
- CTP + L-Cysteine + 4-phosphopantothenate => PPi + CMP + 2 H+ + (R)-4'-Phosphopantothenoyl-L-cysteine in the cytosol. (R)-4'-Phosphopantothenate:L-cysteine ligase (EC 6.3.2.5), encoded by 1590_._338_._peg_._2116.
- ATP + N-Pantothenoylcysteine <=> ADP + H+ + (R)-4'-Phosphopantothenoyl-L-cysteine in the cytosol. ATP:pantothenate 4'-phosphotransferase (EC 2.7.1.33), encoded by 1590_._338_._peg_._1374.
- H+ + (R)-4'-Phosphopantothenoyl-L-cysteine => CO2 + Phosphopantetheine in the cytosol. N-[(R)-4'-Phosphopantothenoyl]-L-cysteine carboxy-lyase (EC 4.1.1.36), encoded by 1590_._338_._peg_._2116 and 1590_._338_._peg_._2116.
- ATP + Phosphopantetheine <=> PPi + Dephospho-CoA in the cytosol. ATP:pantetheine-4'-phosphate adenylyltransferase (EC 2.7.7.3), encoded by 1590_._338_._peg_._2405.
- ATP + Dephospho-CoA => ADP + CoA + H+ in the cytosol. ATP:dephospho-CoA 3'-phosphotransferase (EC 2.7.1.24), encoded by 1590_._338_._peg_._2806.
- ATP + Pantetheine <=> ADP + H+ + Phosphopantetheine in the cytosol. ATP:pantothenate 4'-phosphotransferase (EC 2.7.1.33, 2.7.1.34), encoded by 1590_._338_._peg_._1374.
- ATP + L-Cysteine + 4-phosphopantothenate => PPi + AMP + 2 H+ + (R)-4'-Phosphopantothenoyl-L-cysteine in the cytosol. (R)-4'-Phosphopantothenate:L-cysteine ligase (EC 6.3.2.5, 6.3.2.51), encoded by 1590_._338_._peg_._2116.
- NADP + Pantoate <=> NADPH + H+ + 2-Dehydropantoate in the cytosol. (R)-Pantoate:NADP+ 2-oxidoreductase (EC 1.1.1.169), encoded by (1590_._338_._peg_._1182 or 1590_._338_._peg_._674 or 1590_._338_._peg_._891) or (1590_._338_._peg_._1182 or 1590_._338_._peg_._674 or 1590_._338_._peg_._891).
- H2O + 3-Methyl-2-oxobutanoate + 5-10-Methylenetetrahydrofolate <=> Tetrahydrofolate + 2-Dehydropantoate in the cytosol. 5,10-Methylenetetrahydrofolate:3-methyl-2-oxobutanoate hydroxymethyltransferase (EC 2.1.2.11), encoded by 1590_._338_._peg_._953.
- CoA + apo-ACP => Adenosine 3-5-bisphosphate + ACP in the cytosol. CoA:apo-[acyl-carrier-protein] pantetheinephosphotransferase (EC 2.7.8.-, 2.7.8.7), no gene assigned.